One subsystem of KBase model GCF_000012685.1, a genome-scale metabolic model of Myxococcus xanthus DK 1622: 57 reactions and 51 genes.
The model file names no subsystems; reactions are grouped by the subsystem or pathway that their identifiers have in BiGG, VMH, KEGG or MetaCyc, so a group may be only a fragment of its pathway.

- ATP + CMP + H+ ⇌ ADP + CDP in the cytosol. ATP:CMP phosphotransferase (EC 2.7.4.14, 2.7.4.25), encoded by cmk.
- CDP + trdrd → H2O + dCDP + trdox in the cytosol. 2'-Deoxycytidine diphosphate:oxidized-thioredoxin 2'-oxidoreductase (EC 1.17.4.1), encoded by MXAN_RS24570 or MXAN_RS24565.
- ATP + dCDP ⇌ ADP + dCTP in the cytosol. ATP:dCDP phosphotransferase (EC 2.7.4.6), encoded by ndk.
- dCTP + Cytidine ⇌ CMP + H+ + dCDP in the cytosol. dCTP:cytidine 5'-phosphotransferase (EC 2.7.1.48), encoded by udk.
- ATP + H+ + dCMP ⇌ ADP + dCDP in the cytosol. ATP:dCMP phosphotransferase (EC 2.7.4.14, 2.7.4.25), encoded by cmk.
- Uridine + dCTP ⇌ H+ + UMP + dCDP in the cytosol. dCTP:uridine 5'-phosphotransferase (EC 2.7.1.48), encoded by udk.
- dATP + Uridine ⇌ H+ + UMP + dADP in the cytosol. dATP:uridine 5'-phosphotransferase (EC 2.7.1.48), encoded by udk.
- Uridine + TTP ⇌ H+ + UMP + dTDP in the cytosol. dTTP:uridine 5'-phosphotransferase (EC 2.7.1.48), encoded by udk.
- H2O + UMP → Phosphate + Uridine in the cytosol. Uridine 5'-monophosphate phosphohydrolase (EC 3.1.3.5), encoded by MXAN_RS12875 and MXAN_RS24980 and MXAN_RS21180 and MXAN_RS10795 and MXAN_RS30375 and MXAN_RS20925 and MXAN_RS11950 and MXAN_RS26015 and MXAN_RS25840.
- UTP + Uridine ⇌ UDP + H+ + UMP in the cytosol. UTP:uridine 5'-phosphotransferase (EC 2.7.1.48), encoded by udk.
- dGTP + Uridine ⇌ H+ + UMP + dGDP in the cytosol. dGTP:uridine 5'-phosphotransferase (EC 2.7.1.48), encoded by udk.
- GTP + Uridine ⇌ GDP + H+ + UMP in the cytosol. GTP:uridine 5'-phosphotransferase (EC 2.7.1.48), encoded by udk.
- ATP + Uridine ⇌ ADP + H+ + UMP in the cytosol. ATP:uridine 5'-phosphotransferase (EC 2.7.1.48), encoded by udk.
- Uridine + dUTP ⇌ H+ + UMP + dUDP in the cytosol. dUTP:uridine 5'-phosphotransferase (EC 2.7.1.48), encoded by udk.
- ITP + Uridine ⇌ H+ + IDP + UMP in the cytosol. ITP:uridine 5'-phosphotransferase (EC 2.7.1.48), encoded by udk.
- ITP + Cytidine ⇌ CMP + H+ + IDP in the cytosol. ITP:cytidine 5'-phosphotransferase (EC 2.7.1.48), encoded by cmk.
- ATP + H+ + UMP → ADP + UDP in the cytosol. ATP:UMP phosphotransferase (EC 2.7.4.14, 2.7.4.22, 2.7.4.4), no gene assigned.
- dUTP + Cytidine ⇌ CMP + H+ + dUDP in the cytosol. dUTP:cytidine 5'-phosphotransferase (EC 2.7.1.48), encoded by udk.
- ATP + dUDP ⇌ ADP + dUTP in the cytosol. ATP:dUDP phosphotransferase (EC 2.7.4.6), encoded by ndk.
- H2O + dUTP → PPi + 2 H+ + dUMP in the cytosol. dUTP nucleotidohydrolase (EC 3.6.1.19, 3.6.1.23), encoded by dut.
- ATP + Deoxyuridine ⇌ ADP + H+ + dUMP in the cytosol. ATP:deoxyuridine 5'-phosphotransferase (EC 2.7.1.21), encoded by MXAN_RS24640.
- H2O + dUMP → Phosphate + Deoxyuridine in the cytosol. 2'-Deoxyuridine 5'-monophosphate phosphohydrolase (EC 3.1.3.5), encoded by (MXAN_RS12875 and MXAN_RS24980 and MXAN_RS21180 and MXAN_RS10795 and MXAN_RS30375 and MXAN_RS20925 and MXAN_RS11950 and MXAN_RS26015 and MXAN_RS25840) or surE.
- Phosphate + Deoxyuridine ⇌ Uracil + deoxyribose-1-phosphate in the cytosol. deoxyuridine:orthophosphate 2-deoxy-D-ribosyltransferase (EC 2.4.2.1, 2.4.2.23, 2.4.2.3), encoded by (MXAN_RS13075 and deoD) or MXAN_RS27680.
- Uracil + ribose-5-phosphate → H2O + Pseudouridine 5'-phosphate in the cytosol. uracil hydro-lyase (adding D-ribose 5-phosphate;pseudouridine-5'-phosphate-forming) (EC 3.2.-.-, 4.2.1.70), encoded by (truA and truB and MXAN_RS19725 and truB) or (MXAN_RS12315 and MXAN_RS28665 and MXAN_RS11675 and MXAN_RS18645 and MXAN_RS26745 and MXAN_RS18015 and MXAN_RS29200 and MXAN_RS16240 and MXAN_RS05300 and MXAN_RS06890).
- Uracil + PRPP → PPi + H+ + UMP in the cytosol. UMP:diphosphate phospho-alpha-D-ribosyltransferase (EC 2.4.2.9), encoded by MXAN_RS24635 and upp.
- Phosphate + Uridine ⇌ Uracil + Ribose 1-phosphate in the cytosol. Uridine:phosphate alpha-D-ribosyltransferase (EC 2.4.2.2, 2.4.2.3), encoded by MXAN_RS27680.
- Phosphate + Cytidine ⇌ Cytosine + Ribose 1-phosphate in the cytosol. Cytidine:orthophosphate alpha-D-ribosyltransferase (EC 2.4.2.2), encoded by MXAN_RS27680.
- H2O + H+ + Cytosine → NH3 + Uracil in the cytosol. Cytosine aminohydrolase (EC 3.5.4.1), encoded by MXAN_RS26290.
- 5-10-Methylenetetrahydrofolate + dUMP → dTMP + Dihydrofolate in the cytosol. 5,10-Methylenetetrahydrofolate:dUMP C-methyltransferase (EC 2.1.1.45), encoded by MXAN_RS28820.
- H2O + dTMP → Phosphate + Thymidine in the cytosol. Thymidylate 5'-phosphohydrolase (EC 3.1.3.35, 3.1.3.5), encoded by MXAN_RS12875 and MXAN_RS24980 and MXAN_RS21180 and MXAN_RS10795 and MXAN_RS30375 and MXAN_RS20925 and MXAN_RS11950 and MXAN_RS26015 and MXAN_RS25840.
- ATP + Thymidine ⇌ ADP + H+ + dTMP in the cytosol. ATP:thymidine 5'-phosphotransferase (EC 2.7.1.21), encoded by MXAN_RS24640.
- ATP + H+ + dTMP ⇌ ADP + dTDP in the cytosol. ATP:dTMP phosphotransferase (EC 2.7.4.12, 2.7.4.13, 2.7.4.9), encoded by tmk and tmk.
- TTP + Cytidine ⇌ CMP + H+ + dTDP in the cytosol. dTTP:cytidine 5'-phosphotransferase (EC 2.7.1.48), encoded by udk.
- ATP + dTDP ⇌ ADP + TTP in the cytosol. ATP:dTDP phosphotransferase (EC 2.7.4.6), encoded by ndk.
- dGTP + Cytidine ⇌ CMP + H+ + dGDP in the cytosol. dGTP:cytidine 5'-phosphotransferase (EC 2.7.1.48), encoded by udk.
- dATP + Cytidine ⇌ CMP + H+ + dADP in the cytosol. dATP:cytidine 5'-phosphotransferase (EC 2.7.1.48), encoded by udk.
- NADPH + H+ + trdox ⇌ NADP + trdrd in the cytosol. NADPH:oxidized-thioredoxin oxidoreductase (EC 1.6.4.5, 1.8.1.9), encoded by trxB and MXAN_RS02165 and MXAN_RS35605.
- UDP + trdrd → H2O + dUDP + trdox in the cytosol. 2'-Deoxyuridine 5'-diphosphate:oxidized-thioredoxin 2'-oxidoreductase (EC 1.17.4.1), encoded by MXAN_RS24570 or MXAN_RS24565.
- ATP + CDP ⇌ ADP + CTP in the cytosol. ATP:CDP phosphotransferase (EC 2.7.4.6), encoded by ndk.
- ATP + NH3 + UTP ⇌ ADP + Phosphate + CTP + 2 H+ in the cytosol. UTP:ammonia ligase(ADP-forming) (EC 6.3.4.2), encoded by pyrG.
- H2O + dCMP → Phosphate + Deoxycytidine in the cytosol. 2'-Deoxycytidine 5'-monophosphate phosphohydrolase (EC 3.1.3.-, 3.1.3.5), encoded by MXAN_RS12875 and MXAN_RS24980 and MXAN_RS21180 and MXAN_RS10795 and MXAN_RS30375 and MXAN_RS20925 and MXAN_RS11950 and MXAN_RS26015 and MXAN_RS25840.
- H2O + H+ + Deoxycytidine → NH3 + Deoxyuridine in the cytosol. Deoxycytidine aminohydrolase (EC 3.5.4.14, 3.5.4.5), encoded by MXAN_RS27660.
- H2O + H+ + dCMP → NH3 + dUMP in the cytosol. dCMP aminohydrolase (EC 3.5.4.12), encoded by MXAN_RS19665.
- PRPP + Orotate → PPi + H+ + Orotidylic acid in the cytosol. Orotidine-5'-phosphate:diphosphate phospho-alpha-D-ribosyl-transferase (EC 2.4.2.10), encoded by pyrE.
- H+ + Orotidylic acid → CO2 + UMP in the cytosol. orotidine-5'-phosphate carboxy-lyase (UMP-forming) (EC 4.1.1.23), encoded by pyrF.
- H2O + S-Dihydroorotate ⇌ H+ + N-Carbamoyl-L-aspartate in the cytosol. (S)-Dihydroorotate amidohydrolase (EC 3.5.2.3), encoded by MXAN_RS17015.
- H2O + CMP → Phosphate + Cytidine in the cytosol. Cytidine-5'-monophosphate phosphohydrolase (EC 3.1.3.5, 3.1.3.91), encoded by MXAN_RS12875 and MXAN_RS24980 and MXAN_RS21180 and MXAN_RS10795 and MXAN_RS20925 and MXAN_RS30375 and MXAN_RS11950 and MXAN_RS26015 and MXAN_RS25840.
- GTP + Cytidine ⇌ GDP + CMP + H+ in the cytosol. GTP:cytidine 5'-phosphotransferase (EC 2.7.1.-, 2.7.1.48), encoded by udk.
- ATP + Cytidine ⇌ ADP + CMP + H+ in the cytosol. ATP:cytidine 5'-phosphotransferase (EC 2.7.1.-, 2.7.1.213, 2.7.1.48), encoded by udk.
- UTP + Cytidine ⇌ UDP + CMP + H+ in the cytosol. UTP:cytidine 5'-phosphotransferase (EC 2.7.1.48), encoded by udk.
- H2O + H+ + Cytidine → NH3 + Uridine in the cytosol. Cytidine aminohydrolase (EC 3.5.4.5), encoded by MXAN_RS27660.
- H2O + H+ + 5-Methylcytosine → NH3 + Thymine in the cytosol. 5-Methylcytosine aminohydrolase (EC 3.5.4.1), encoded by MXAN_RS26290.
- H2O + UppppU → UTP + H+ + UMP in the cytosol. P1,P4-bis(5'-uridyl)-tetraphosphate uridylohydrolase (EC 3.6.1.17), encoded by MXAN_RS31810.
- H2O + ATP + L-Glutamine + UTP → ADP + Phosphate + L-Glutamate + CTP + 2 H+ in the cytosol. UTP:L-glutamine amido-ligase (ADP-forming) (EC 6.3.4.2), encoded by pyrG.
- ATP + UDP ⇌ ADP + UTP in the cytosol. ATP:UDP phosphotransferase (EC 2.7.4.6), encoded by ndk.
- H2O + 2 ATP + L-Glutamine + H2CO3 → 2 ADP + Phosphate + L-Glutamate + 2 H+ + Carbamoylphosphate in the cytosol. hydrogen-carbonate:L-glutamine amido-ligase (ADP-forming, carbamate-phosphorylating) (EC 6.3.5.5), encoded by carA and carB.
- L-Aspartate + Carbamoylphosphate → Phosphate + H+ + N-Carbamoyl-L-aspartate in the cytosol. Carbamoyl-phosphate:L-aspartate carbamoyltransferase (EC 2.1.3.2), encoded by MXAN_RS17010.

Genes: cmk, ndk, udk, MXAN_RS12875, MXAN_RS24980, MXAN_RS21180, MXAN_RS10795, MXAN_RS30375, MXAN_RS20925, MXAN_RS11950, MXAN_RS26015, MXAN_RS25840, pyrF, MXAN_RS26290, MXAN_RS19665, pyrE, MXAN_RS17015, MXAN_RS24640, truA, truB, MXAN_RS19725, MXAN_RS12315, MXAN_RS28665, MXAN_RS11675, MXAN_RS18645, MXAN_RS26745, MXAN_RS18015, MXAN_RS29200, MXAN_RS16240, MXAN_RS05300, MXAN_RS06890, MXAN_RS24635, upp, pyrG, MXAN_RS17010, MXAN_RS31810, carA, carB, MXAN_RS27680, MXAN_RS27660, MXAN_RS24570, MXAN_RS24565, surE, MXAN_RS13075, deoD, dut, tmk, trxB, MXAN_RS02165, MXAN_RS35605, MXAN_RS28820

Subsystem: Pyrimidine metabolism